AGORA 1.03 Actinomyces georgiae DSM 6843: Vitamin B6 metabolism
Organism: Actinomyces georgiae DSM 6843
7 reactions and 6 genes.

reaction | equation | compartment | EC | gene rule | PMID
E4PD: Erythrose 4-phosphate dehydrogenase | D-Erythrose 4-phosphate + H2O + NAD+ ⇌ 4-Phospho-D-erythronate + 2 H+ + NADH | cytosol | 1.2.1.72 | g.207006.CDS.1654 | -
PLPS: Pyridoxine biosynthesis glutamine amidotransferase | Glyceraldehyde 3-phosphate + L-glutamine + D-ribulose 5-phosphate(2-) → L-glutamate(1-) + 3 H2O + H+ + phosphate + Pyridoxal 5-phosphate | cytosol | - | g.207006.CDS.1318 or g.207006.CDS.1745 | -
OHPBAT: O-Phospho-4-hydroxy-L-threonine:2-oxoglutarate aminotransferase | L-glutamate(1-) + 2-Oxo-3-hydroxy-4-phosphobutanoate ⇌ 2-Oxoglutarate + O-Phospho-4-hydroxy-L-threonine | cytosol | 2.6.1.52 | g.207006.CDS.315 | -
4HTHRS: 4-Hydroxy-L-threonine synthase | H2O + O-Phospho-4-hydroxy-L-threonine → 4-Hydroxy-L-threonine + phosphate | cytosol | 4.2.3, 4.2.3.1 | g.207006.CDS.1416 | -
PYDAMK: Pyridoxamine Kinase | ATP + Pyridoxamine → ADP + H+ + Pyridoxamine 5-phosphate | cytosol | 2.7.1.35 | g.207006.CDS.30 | -
PYDXK: Pyridoxal Kinase | ATP + Pyridoxal → ADP + H+ + Pyridoxal 5-phosphate | cytosol | 2.7.1.35 | g.207006.CDS.30 | -
PYDXNK: Pyridoxine Kinase | ATP + Pyridoxine → ADP + H+ + Pyridoxine 5-phosphate | cytosol | 2.7.1.35 | g.207006.CDS.30 | -